Primary amine metabolism in Salmonella enterica subsp enterica serovar Agona str 59 F 08
Subsystem of AGORA2 Salmonella enterica subsp enterica serovar Agona str 59 F 08, a genome-scale metabolic model of Salmonella enterica subsp enterica serovar Agona str 59 F 08, version 2.01. It holds 3 reactions and 3 genes.

1. Octopamine hydro-lyase (deaminating)
   p-Hydroxyphenylethanolamine <=> (4-hydroxyphenyl)acetaldehyde + Ammonium  (cytosol)
   Genes: SA59_RS27350 or WP_001530644.1

2. NADH:trimethylamine-N-oxide oxidoreductase, irreversible
   Flavin adenine dinucleotide oxidized + Water + trimethylamine => Flavin adenine dinucleotide reduced + proton + Trimethylamine N-oxide  (cytosol)
   Genes: SA59_RS24530

3. NADH:trimethylamine-N-oxide oxidorductase, irreversible
   2 proton + Nicotinamide adenine dinucleotide - reduced + Trimethylamine N-oxide => Water + Nicotinamide adenine dinucleotide + trimethylamine  (cytosol)
   Genes: SA59_RS24530

Genes: SA59_RS24530, SA59_RS27350, WP_001530644.1